One subsystem of AGORA2 Staphylococcus aureus subsp aureus CGS00, a genome-scale metabolic model of Staphylococcus aureus subsp aureus CGS00, version 2.01: 22 reactions and 27 genes.

1. aldehyde dehydrogenase (aminoacetaldehyde, nad[c]), EC 1.2.1.3
   Aminoacetaldehyde + H2O + NAD+ ⇌ Glycine + 2 H+ + NADH  (cytosol)
   Genes: CGSSA00_RS27150 or CGSSA00_RS27575
   MetaNetX MNXR27865

2. acetoin dehydrogenase, EC 1.1.1.5
   (R)-Acetoin + NAD+ → Diacetyl + H+ + NADH  (cytosol)
   Genes: CGSSA00_RS19890
   MetaNetX MNXR15024

3. 2-Oxogluterate synthase, EC 1.2.4.2, 1.8.1.4, 2.3.1.61
   CO2 + NADH + Succinyl-CoA → 2-Oxoglutarate + CoA + NAD+  (cytosol)
   Genes: CGSSA00_RS15255 or CGSSA00_RS15250
   MetaNetX MNXR595

4. alcohol dehydrogenase (glycerol), EC 1.1.1.1
   D-Glyceraldehyde + H+ + NADH ⇌ Glycerol + NAD+  (cytosol)
   Genes: CGSSA00_RS24350 or CGSSA00_RS20005 or CGSSA00_RS19405
   MetaNetX MNXR68334

5. Dihydroxyacetone phosphotransferase, EC 2.7.1.121
   glycerone + Phosphoenolpyruvate → Dihydroxyacetone phosphate + Pyruvate  (cytosol)
   Genes: CGSSA00_RS24585 or CGSSA00_RS24585 or CGSSA00_RS24580 or CGSSA00_RS24575
   MetaNetX MNXR1539

6. D-Lactate Dehydrogenase, EC 1.1.1.28
   D-lactate + NAD+ ⇌ H+ + NADH + Pyruvate  (cytosol)
   Genes: CGSSA00_RS18700 or CGSSA00_RS18515
   Rhea 16372; KEGG R00704; MetaNetX MNXR101037

7. pyruvate formate lyase, EC 2.3.1.54
   CoA + Pyruvate → Acetyl-CoA + Formate  (cytosol)
   Genes: CGSSA00_RS20340 or CGSSA00_RS20345
   MetaNetX MNXR4175

8. acetaldehyde dehydrogenase (acetylating), EC 1.2.1.10
   Acetaldehyde + CoA + NAD+ ⇌ Acetyl-CoA + H+ + NADH  (cytosol)
   Genes: CGSSA00_RS20005
   MetaNetX MNXR353

9. Acetyl-CoA:carbon-dioxide ligase (ADP-forming), EC 6.4.1.2
   Acetyl-CoA + Carboxybiotin-carboxyl-carrier protein → Holocarboxylase (biotin covalent bound to Lys residue of apoC) + Malonyl-CoA  (cytosol)
   Genes: CGSSA00_RS16725 and CGSSA00_RS16730
   MetaNetX MNXR48676

10. phosphotransacetylase, EC 2.3.1.8
   Acetyl-CoA + phosphate ⇌ Acetyl phosphate + CoA  (cytosol)
   Genes: CGSSA00_RS24255
   MetaNetX MNXR4502

11. acetate kinase, EC 2.7.2.1
   Acetate + ATP ⇌ Acetyl phosphate + ADP  (cytosol)
   Genes: CGSSA00_RS16785
   MetaNetX MNXR390

12. acylphosphatase (2), EC 3.6.1.7
   Acetyl phosphate + H2O → Acetate + H+ + phosphate  (cytosol)
   Genes: CGSSA00_RS15210
   MetaNetX MNXR461

13. pyruvate oxidase, EC 1.2.2.2
   H2O + Pyruvate + Ubiquinone-8 → Acetate + CO2 + Ubiquinol-8  (cytosol)
   Genes: CGSSA00_RS18595 or CGSSA00_RS18595
   MetaNetX MNXR55841

14. pyruvate decarboxylase, EC 4.1.1.1
   H+ + Pyruvate → Acetaldehyde + CO2  (cytosol)
   Genes: CGSSA00_RS20200
   MetaNetX MNXR4550

15. Hydroxyacylglutathione Hydrolase, EC 3.1.2.6
   H2O + (R)-S-lactoylglutathionate(1-) → Reduced glutathione + H+ + D-lactate  (cytosol)
   Genes: CGSSA00_RS15950
   Rhea 25248; KEGG R01736; MetaNetX MNXR100353

16. D-Lactate dehydrogenase irreversible, EC 1.1.2.4, 1.1.2.5
   2 Ferricytochrome c + D-lactate → 2 Ferrocytochrome C + 2 H+ + Pyruvate  (cytosol)
   Genes: CGSSA00_RS18700 or CGSSA00_RS18515
   MetaNetX MNXR68632

17. D-lactate dehydrogenase, EC 1.1.2.4
   D-lactate + Ubiquinone-8 → Pyruvate + Ubiquinol-8  (cytosol)
   Genes: CGSSA00_RS18515 or CGSSA00_RS18700
   MetaNetX MNXR69308

18. Lactaldehyde Dehydrogenase, EC 1.2.1.22
   H2O + (S)-lactaldehyde + NAD+ → 2 H+ + L-lactate + NADH  (cytosol)
   Genes: CGSSA00_RS20100
   Rhea 14280; KEGG R01446; MetaNetX MNXR101018

19. L-Lactate dehydrogenase, irreversible
   2 Ferricytochrome c + L-lactate → 2 Ferrocytochrome C + 2 H+ + Pyruvate  (cytosol)
   Genes: CGSSA00_RS20440 or CGSSA00_RS18905

20. L-Lactate dehydrogenase (ubiquinone), EC 1.1.2.3
   L-lactate + Ubiquinone-8 → Pyruvate + Ubiquinol-8  (cytosol)
   Genes: CGSSA00_RS18905 or CGSSA00_RS20440
   MetaNetX MNXR55668

21. L-Lactate dehydrogenase (menaquinone), EC 1.1.2.3
   L-lactate + Menaquinone 8 → Menaquinol 8 + Pyruvate  (cytosol)
   Genes: CGSSA00_RS18905 or CGSSA00_RS20440
   MetaNetX MNXR69304

22. Malic Enzyme (NADP), EC 1.1.1.40
   L-malate + NADP+ → CO2 + NADPH + Pyruvate  (cytosol)
   Genes: CGSSA00_RS16735
   Rhea 18256; KEGG R00216; MetaNetX MNXR101443

Subsystem: Pyruvate metabolism